bin30.mdl (vicru93/Community-scale-metabolic-modelling-in-AD): Fructose and mannose metabolism
Organism: an organism or community that the file does not name
5 reactions and 15 genes.
The model file names no subsystems; reactions are grouped by the subsystem or pathway that their identifiers have in BiGG, VMH, KEGG or MetaCyc, so a group may be only a fragment of its pathway.

- ATP + D-fructose-1-phosphate → ADP + H+ + D-fructose-1,6-bisphosphate in the cytosol. ATP:D-fructose-1-phosphate 6-phosphotransferase (EC 2.7.1.56), encoded by bin30.fa_assembly.RAST.CDS.1231_mRNA and bin30.fa_assembly.RAST.CDS.1827 and bin30.fa_assembly.RAST.CDS.1231 and bin30.fa_assembly.RAST.CDS.295 and bin30.fa_assembly.RAST.CDS.295_mRNA and bin30.fa_assembly.RAST.CDS.1827_mRNA.
- L-Fuculose1-phosphate ⇌ Glycerone-phosphate + L-Lactaldehyde in the cytosol. L-Fuculose-1-phosphate lactaldehyde-lyase (EC 4.1.2.17), encoded by bin30.fa_assembly.RAST.CDS.2058 and bin30.fa_assembly.RAST.CDS.2058_mRNA.
- D-fructose-1-phosphate ⇌ Glycerone-phosphate + D-Glyceraldehyde in the cytosol. D-Fructose 1-phosphate D-glyceraldehyde-3-phosphate-lyase (EC 4.1.2.13), encoded by bin30.fa_assembly.RAST.CDS.1984_mRNA and bin30.fa_assembly.RAST.CDS.1984 and bin30.fa_assembly.RAST.CDS.2138 and bin30.fa_assembly.RAST.CDS.2138_mRNA.
- NAD + Sorbitol 6-phosphate ⇌ NADH + H+ + D-fructose-6-phosphate in the cytosol. D-sorbitol-6-phosphate:NAD 2-oxidoreductase (EC 1.1.1.140), encoded by bin30.fa_assembly.RAST.CDS.855.
- L-Fucose ⇌ L-Fuculose in the cytosol. L-fucose aldose-ketose-isomerase (EC 5.3.1.25, 5.3.1.3), encoded by bin30.fa_assembly.RAST.CDS.181 and bin30.fa_assembly.RAST.CDS.180.